Path2Models BMID000000142654: Streptomycin biosynthesis
Organism: Wolbachia endosymbiont of Drosophila simulans wNo
2 reactions and 2 genes.
The model assigns no subsystems; reactions are grouped by the KEGG pathway of their KEGG reaction, so a group may be only a fragment of its pathway. Arrows are two-way because the pipeline did not curate directions.

1. 1D-myo-Inositol 3-phosphate phosphohydrolase (MNXR3546_i), EC 3.1.3.25
   H2O + 1D-myo-inositol 3-phosphate(2-) <=> myo-inositol + phosphate  (intracellular)
   Genes: wNo_04410

2. dTDPglucose 4,6-hydro-lyase (MNXR5009_i), EC 4.2.1.46
   H2O + dTDP-4-dehydro-6-deoxy-alpha-D-glucose <=> dTDP-alpha-D-glucose  (intracellular)
   Genes: wNo_02090